superpathway of chorismate metabolism in an organism or community that the file does not name
Subsystem of gapfilled_cpd00149_c0 (C-CoMP-STC/GEM-mit1002), a genome-scale metabolic model of an organism or community that the file does not name. It holds 3 reactions and 5 genes.
The model file names no subsystems; reactions are grouped by the subsystem or pathway that their identifiers have in BiGG, VMH, KEGG or MetaCyc, so a group may be only a fragment of its pathway.

1. 5-demethylubiquinone-8 methyltransferase (rxn08353_c0), EC 2.1.1.64
   S-Adenosyl-L-methionine + 2-Octaprenyl-3-methyl-5-hydroxy-6-methoxy-1,4-benzoquinol <-> S-Adenosyl-homocysteine + H+ + Ubiquinol-8  (cytosol)
   Genes: 3656 or 2109

2. 2-Octaprenyl-6-methoxy-benzoquinol methylase (rxn09039_c0), EC 2.1.1.201
   S-Adenosyl-L-methionine + 2-Octaprenyl-6-methoxy-1,4-benzoquinol <-> S-Adenosyl-homocysteine + H+ + 2-Octaprenyl3-methyl-6-methoxy- 1,4-benzoquinol  (cytosol)
   Genes: 3512

3. GTP 7,8-8,9-dihydrolase (rxn00299_c0), EC 3.5.4.16
   H2O + GTP -> Formate + H+ + 7,8-Dihydroneopterin 3'-triphosphate  (cytosol)
   Genes: 3740 or 3636

Genes: 3656, 2109, 3740, 3636, 3512